EMBL GEMs Lactobacillus ingluviei str Autruche 4: Purine and Pyrimidine Biosynthesis
Organism: Lactobacillus ingluviei str Autruche 4
22 reactions and 21 genes.
The model file names no subsystems; reactions are grouped by the subsystem or pathway that their identifiers have in BiGG, VMH, KEGG or MetaCyc, so a group may be only a fragment of its pathway.

1. Adenylosuccinate synthase (ADSS), EC 6.3.4.4
   L-Aspartate + GTP + IMP => N6-(1,2-Dicarboxyethyl)-AMP + GDP + 2 H+ + Phosphate  (cytosol)
   Genes: WP_019206229.1

2. Adenylsuccinate lyase (ADSL1r), EC 4.3.2.2
   N6-(1,2-Dicarboxyethyl)-AMP <=> AMP + Fumarate  (cytosol)
   Genes: WP_019206424.1

3. Adenylosuccinate lyase (ADSL2r), EC 4.3.2.2
   (S)-2-[5-Amino-1-(5-phospho-D-ribosyl)imidazole-4-carboxamido]succinate <=> 5-Amino-1-(5-Phospho-D-ribosyl)imidazole-4-carboxamide + Fumarate  (cytosol)
   Genes: WP_019206424.1

4. Phosphoribosylaminoimidazolecarboxamide formyltransferase (AICART), EC 2.1.2.3
   10-Formyltetrahydrofolate + 5-Amino-1-(5-Phospho-D-ribosyl)imidazole-4-carboxamide <=> 5-Formamido-1-(5-phospho-D-ribosyl)imidazole-4-carboxamide + 5,6,7,8-Tetrahydrofolate  (cytosol)
   Genes: WP_019206665.1

5. Phosphoribosylglycinamide formyltransferase (GARFT), EC 2.1.2.2
   10-Formyltetrahydrofolate + N1-(5-Phospho-D-ribosyl)glycinamide <=> N2-Formyl-N1-(5-phospho-D-ribosyl)glycinamide + H+ + 5,6,7,8-Tetrahydrofolate  (cytosol)
   Genes: WP_019206664.1

6. Phosphoribosylformylglycinamidine synthase (PRFGS), EC 6.3.5.3
   ATP + N2-Formyl-N1-(5-phospho-D-ribosyl)glycinamide + L-Glutamine + H2O => ADP + 2-(Formamido)-N1-(5-phospho-D-ribosyl)acetamidine + L-Glutamate + H+ + Phosphate  (cytosol)
   Genes: WP_019206660.1

7. Phosphoribosylaminoimidazole synthase (PRAIS), EC 6.3.3.1
   ATP + 2-(Formamido)-N1-(5-phospho-D-ribosyl)acetamidine => ADP + 5-amino-1-(5-phospho-D-ribosyl)imidazole + 2 H+ + Phosphate  (cytosol)
   Genes: WP_019206663.1

8. Phosphoribosylaminoimidazole carboxylase (AIRC2), EC 6.3.4.18
   5-amino-1-(5-phospho-D-ribosyl)imidazole + ATP + Bicarbonate => 5-phosphoribosyl-5-carboxyaminoimidazole + ADP + H+ + Phosphate  (cytosol)
   Genes: WP_019206423.1

9. Phosphoribosylaminoimidazole carboxylase (mutase rxn) (AIRC3), EC 5.4.99.18
   5-amino-1-(5-phospho-D-ribosyl)imidazole-4-carboxylate <=> 5-phosphoribosyl-5-carboxyaminoimidazole  (cytosol)
   Genes: WP_019206422.1

10. Aspartate carbamoyltransferase (ASPCT), EC 2.1.3.2
   L-Aspartate + Carbamoyl phosphate => N-Carbamoyl-L-aspartate + H+ + Phosphate  (cytosol)
   Genes: WP_019205631.1

11. Dihydroorotase (DHORTS), EC 3.5.2.3
   (S)-Dihydroorotate + H2O <=> N-Carbamoyl-L-aspartate + H+  (cytosol)
   Genes: WP_019205630.1

12. CTP synthase (glutamine) (CTPS2), EC 6.3.4.2
   ATP + L-Glutamine + H2O + UTP => ADP + CTP + L-Glutamate + 2 H+ + Phosphate  (cytosol)
   Genes: WP_019206489.1

13. Dihydoorotic acid dehydrogenase  irreversible (DHORDi), EC 1.3.99.11
   (S)-Dihydroorotate + O2 => Hydrogen peroxide + Orotate  (cytosol)

14. Orotate phosphoribosyltransferase (ORPT), EC 2.4.2.10
   Orotidine 5'-phosphate + Diphosphate <=> Orotate + 5-Phospho-alpha-D-ribose 1-diphosphate  (cytosol)
   Genes: WP_019206226.1

15. Glutamine phosphoribosyldiphosphate amidotransferase (GLUPRT), EC 2.4.2.14
   L-Glutamine + H2O + 5-Phospho-alpha-D-ribose 1-diphosphate => L-Glutamate + Diphosphate + 5-Phospho-beta-D-ribosylamine  (cytosol)
   Genes: WP_019206662.1

16. Phosphoribosylglycinamide synthase (PRAGSr), EC 6.3.4.13
   ATP + Glycine + 5-Phospho-beta-D-ribosylamine <=> ADP + N1-(5-Phospho-D-ribosyl)glycinamide + H+ + Phosphate  (cytosol)
   Genes: WP_019206663.1 or WP_019206666.1

17. IMP dehydrogenase (IMPD), EC 1.1.1.205
   H2O + IMP + Nicotinamide adenine dinucleotide => H+ + Nicotinamide adenine dinucleotide - reduced + Xanthosine 5'-phosphate  (cytosol)
   Genes: WP_019206391.1

18. GMP synthase (GMPS), EC 6.3.5.2
   ATP + Ammonium + Xanthosine 5'-phosphate => AMP + GMP + 2 H+ + Diphosphate  (cytosol)
   Genes: WP_019205149.1

19. Guanylate kinase  GMPdATP (GK2), EC 2.7.4.8
   DATP + GMP <=> DADP + GDP  (cytosol)
   Genes: WP_040469719.1

20. GMP synthase (GMPS2), EC 6.3.5.2
   ATP + L-Glutamine + H2O + Xanthosine 5'-phosphate => AMP + L-Glutamate + GMP + 2 H+ + Diphosphate  (cytosol)
   Genes: WP_019205115.1 or WP_019205149.1 or WP_019206444.1

21. Orotidine-5'-phosphate decarboxylase (OMPDC), EC 4.1.1.23
   H+ + Orotidine 5'-phosphate => CO2 + UMP  (cytosol)
   Genes: WP_019206227.1

22. Phosphoribosylaminoimidazolesuccinocarboxamide synthase (PRASCSi), EC 6.3.2.6
   5-amino-1-(5-phospho-D-ribosyl)imidazole-4-carboxylate + L-Aspartate + ATP => (S)-2-[5-Amino-1-(5-phospho-D-ribosyl)imidazole-4-carboxamido]succinate + ADP + H+ + Phosphate  (cytosol)
   Genes: WP_040470103.1